A KEGG organism pathway
Organism: Burkholderia pseudomallei MSHR146 (Prokaryotes > Bacteria > Betaproteobacteria > Burkholderia) (part 7 of 10)
The steps and any description are KEGG's general ones. This genome's genes are matched to them by orthology.

## Further reactions
  Benzaldehyde <=> Benzoate. Benzaldehyde + NAD+ + H2O <=> Benzoate + NADH + H+ (R01419, EC 1.2.1.28). Catalysed by benzaldehyde dehydrogenase (NAD): BBN_2728.
  L-Arogenate <=> L-Phenylalanine. L-Arogenate <=> L-Phenylalanine + H2O + CO2 (R00691, EC 4.2.1.51, 4.2.1.91). Catalysed by cyclohexadienyl dehydratase: pheC; chorismate mutase / prephenate dehydratase: pheA.
  UDP-glucuronate <=> UDP-D-xylose. UDP-glucuronate <=> UDP-D-xylose + CO2 (R01384, EC 4.1.1.35). Catalysed by UDP-glucuronate decarboxylase: BBN_5740.
  N-Acylsphingosine <=> Glucosylceramide. UDP-glucose + N-Acylsphingosine <=> UDP + Glucosylceramide (R01497, EC 2.4.1.80). Catalysed by ceramide glucosyltransferase: BBN_1039, BBN_3258.
  Sphingosine 1-phosphate <=> Ethanolamine phosphate. Sphingosine 1-phosphate <=> Ethanolamine phosphate + Hexadecenal (R06516, EC 4.1.2.27). Catalysed by sphinganine-1-phosphate aldolase: BBN_5496, BBN_5500.
  Nitrate <=> Nitrite. Nitrate + Hydroquinone <=> Nitrite + Quinone + H2O (R09497, EC 1.7.5.1). Catalysed by nitrate reductase / nitrite oxidoreductase, alpha subunit: BBN_1130, BBN_4586; nitrate reductase / nitrite oxidoreductase, beta subunit: narH; nitrate reductase gamma subunit: narI.
  Starch <=> D-Glucose 1-phosphate. Starch + Orthophosphate <=> Amylose + D-Glucose 1-phosphate (R02111, EC 2.4.1.1). Catalysed by 4-alpha-glucanotransferase: malQ (BBN_2084).
  D-Glucose 1-phosphate <=> D-Glucose 6-phosphate (R08639, EC 5.4.2.2). Catalysed by phosphomannomutase / phosphoglucomutase: BBN_775.
  Thiosulfate <=> Tetrathionate. 2 Thiosulfate + 2 Ferricytochrome c <=> Tetrathionate + 2 Ferrocytochrome c (R00029, EC 1.8.2.2). Catalysed by thiosulfate dehydrogenase: BBN_5185.
  UDP-N-acetyl-alpha-D-glucosamine <=> UDP-N-acetyl-D-mannosamine (R00420, EC 5.1.3.14). Catalysed by UDP-N-acetylglucosamine 2-epimerase (non-hydrolysing): BBN_5489.
  Hexadecanoic acid <=> Palmitoyl-CoA. ATP + Hexadecanoic acid + CoA <=> AMP + Palmitoyl-CoA + Diphosphate (R01280, EC 6.2.1.3). Catalysed by long-chain-fatty-acid---CoA ligase: fadD (BBN_1878), BBN_2707, BBN_392, BBN_5511.
  Ubiquinone + NADH + H+ => Ubiquinol + NAD+. Ubiquinone + NADH + H+ + 4 H+ <=> Ubiquinol + NAD+ + 4 H+ (R11945, EC 7.1.1.2). Catalysed by NADH-quinone oxidoreductase subunit A: BBN_2372; NADH-quinone oxidoreductase subunit B: BBN_2371; NADH-quinone oxidoreductase subunit C: nuoC (BBN_2370); NADH-quinone oxidoreductase subunit D: nuoD (BBN_2369); NADH-quinone oxidoreductase subunit E: nuoE (BBN_2368); NADH-quinone oxidoreductase subunit F: nuoF (BBN_2367); NADH-quinone oxidoreductase subunit G: nuoG (BBN_2366); NADH-quinone oxidoreductase subunit H: BBN_2365; NADH-quinone oxidoreductase subunit I: BBN_2364; NADH-quinone oxidoreductase subunit J: BBN_2363; NADH-quinone oxidoreductase subunit K: BBN_2362; NADH-quinone oxidoreductase subunit L: BBN_2361; NADH-quinone oxidoreductase subunit M: BBN_2360; NADH-quinone oxidoreductase subunit N: BBN_2359.
  D-Ribose 5-phosphate <=> 5-Phospho-alpha-D-ribose 1-diphosphate. ATP + D-Ribose 5-phosphate <=> AMP + 5-Phospho-alpha-D-ribose 1-diphosphate (R01049, EC 2.7.6.1). Catalysed by ribose-phosphate pyrophosphokinase: prs (BBN_3007).
  2-Oxoadipate <=> Glutaryl-CoA. 2-Oxoadipate + CoA + NAD+ <=> Glutaryl-CoA + CO2 + NADH + H+ (R01933, EC 1.2.1.-). Catalysed by dihydrolipoyl dehydrogenase: lpdA; 2-oxoglutarate dehydrogenase E2 component (dihydrolipoamide succinyltransferase): sucB.
  3-Dehydroshikimate <=> 3,4-Dihydroxybenzoate. 3-Dehydroshikimate <=> 3,4-Dihydroxybenzoate + H2O (R01627, EC 4.2.1.118). Catalysed by 3-dehydroshikimate dehydratase: BBN_3735.
  Malonyl-[acyl-carrier protein] + Hexadecanoyl-[acp] <=> 3-Oxostearoyl-[acp]. Hexadecanoyl-[acp] + Malonyl-[acyl-carrier protein] <=> 3-Oxostearoyl-[acp] + Acyl-carrier protein + CO2 (R07762, EC 2.3.1.179). Catalysed by 3-oxoacyl-[acyl-carrier-protein] synthase II: fabF.
  3-Oxostearoyl-[acp] <=> (3R)-3-Hydroxyoctadecanoyl-[acyl-carrier protein]. 3-Oxostearoyl-[acp] + NADPH + H+ <=> (3R)-3-Hydroxyoctadecanoyl-[acyl-carrier protein] + NADP+ (R07763, EC 1.1.1.100). Catalysed by 3-oxoacyl-[acyl-carrier protein] reductase: BBN_2420, BBN_2552, BBN_4167, BBN_4325, BBN_4687, fabG.
  (3R)-3-Hydroxyoctadecanoyl-[acyl-carrier protein] <=> (2E)-Octadecenoyl-[acp]. (3R)-3-Hydroxyoctadecanoyl-[acyl-carrier protein] <=> (2E)-Octadecenoyl-[acp] + H2O (R07764, EC 2.3.1.-, 4.2.1.-). Catalysed by 3-hydroxyacyl-[acyl-carrier-protein] dehydratase: fabZ.
  (2E)-Octadecenoyl-[acp] <=> Octadecanoyl-[acyl-carrier protein]. (2E)-Octadecenoyl-[acp] + NADH + H+ <=> Octadecanoyl-[acyl-carrier protein] + NAD+ (R07765, EC 1.3.1.9). Catalysed by enoyl-[acyl-carrier protein] reductase I: fabI.
  Retinol <=> Retinal. Retinol + NAD+ <=> Retinal + NADH + H+ (R02124, EC 1.1.1.1). Catalysed by S-(hydroxymethyl)glutathione dehydrogenase / alcohol dehydrogenase: BBN_2751; alcohol dehydrogenase, propanol-preferring: BBN_5384, BBN_5411.
  CoA <=> Acyl-carrier protein. CoA + Apo-[acyl-carrier protein] <=> Adenosine 3',5'-bisphosphate + Acyl-carrier protein (R01625, EC 2.7.8.7, 2.7.8.-). Catalysed by holo-[acyl-carrier protein] synthase: acpS (BBN_1009); 4'-phosphopantetheinyl transferase: BBN_1093, BBN_5761.
  Acetoacetyl-CoA <=> Acetoacetate. Succinyl-CoA + Acetoacetate <=> Succinate + Acetoacetyl-CoA (R00410, EC 2.8.3.5). Catalysed by 3-oxoacid CoA-transferase subunit A: BBN_1949; 3-oxoacid CoA-transferase subunit B: BBN_1948.
  (S)-3-Hydroxybutanoyl-CoA <=> (R)-3-Hydroxybutanoyl-CoA (R03276, EC 5.1.2.3). Catalysed by 3-hydroxyacyl-CoA dehydrogenase / enoyl-CoA hydratase / 3-hydroxybutyryl-CoA epimerase: BBN_3462.
  (R)-3-Hydroxybutanoyl-CoA <=> Poly-beta-hydroxybutyrate. n (R)-3-Hydroxybutanoyl-CoA <=> Poly-beta-hydroxybutyrate + n CoA (R04254, EC 2.3.1.304). Catalysed by poly[(R)-3-hydroxyalkanoate] polymerase subunit PhaC: phbC (BBN_1529), BBN_5421.
  Poly-beta-hydroxybutyrate <=> (R)-3-((R)-3-Hydroxybutanoyloxy)butanoate. Poly-beta-hydroxybutyrate + H2O <=> Poly[(R)-3-hydroxybutanoate]x + (R)-3-((R)-3-Hydroxybutanoyloxy)butanoate (R05118, EC 3.1.1.75). Catalysed by poly(3-hydroxybutyrate) depolymerase: BBN_2078, phaZ (BBN_2464).
  (R)-3-((R)-3-Hydroxybutanoyloxy)butanoate <=> (R)-3-Hydroxybutanoate. (R)-3-((R)-3-Hydroxybutanoyloxy)butanoate + H2O <=> 2 (R)-3-Hydroxybutanoate (R00048, EC 3.1.1.22). Catalysed by hydroxybutyrate-dimer hydrolase: phaZ2 (BBN_724).
  Crotonoyl-CoA <=> Butanoyl-CoA. Butanoyl-CoA + NAD+ <=> Crotonoyl-CoA + NADH + H+ (R01171, EC 1.3.1.44). Catalysed by enoyl-[acyl-carrier protein] reductase / trans-2-enoyl-CoA reductase (NAD+): BBN_2016.
  3-Oxopropanoate <=> beta-Alanine. L-Alanine + 3-Oxopropanoate <=> Pyruvate + beta-Alanine (R00907, EC 2.6.1.18). Catalysed by beta-alanine--pyruvate transaminase: BBN_4145, BBN_791.
  3-Oxopropanoate <=> beta-Alanine. beta-Alanine + 2-Oxoglutarate <=> 3-Oxopropanoate + L-Glutamate (R00908, EC 2.6.1.19). Catalysed by 4-aminobutyrate aminotransferase: gabT.
  Propanoyl-CoA <=> Propanoyl phosphate. Propanoyl-CoA + Orthophosphate <=> Propanoyl phosphate + CoA (R00921, EC 2.3.1.8). Catalysed by phosphate acetyltransferase: BBN_5422.
  Propanoyl-CoA <=> 2-Methylacetoacetyl-CoA. Propanoyl-CoA + Acetyl-CoA <=> CoA + 2-Methylacetoacetyl-CoA (R00927, EC 2.3.1.16). Catalysed by acetyl-CoA acyltransferase: BBN_2900.
  Propanoyl-CoA <=> Enzyme N6-(S-propyldihydrolipoyl)lysine. Propanoyl-CoA + Enzyme N6-(dihydrolipoyl)lysine <=> CoA + Enzyme N6-(S-propyldihydrolipoyl)lysine (R10998, EC 2.3.1.168). Catalysed by 2-oxoisovalerate dehydrogenase E2 component (dihydrolipoyl transacylase): bkdB.
  2,5-Dichloro-4-oxohex-2-enedioate <=> 2,5-Dichloro-carboxymethylenebut-2-en-4-olide. 2,5-Dichloro-carboxymethylenebut-2-en-4-olide + H2O <=> 2,5-Dichloro-4-oxohex-2-enedioate (R06835, EC 3.1.1.45). Catalysed by carboxymethylenebutenolidase: BBN_134, BBN_5226.
  L-Glutamate <=> L-Glutamine. L-Glutamine + H2O <=> L-Glutamate + Ammonia (R00256, EC 3.5.1.2, 6.3.5.5). Catalysed by glutaminase: glsA (BBN_4027); carbamoyl-phosphate synthase large subunit: carB; carbamoyl-phosphate synthase small subunit: carA.
  L-Glutamate <=> D-Glutamate (R00260, EC 5.1.1.3). Catalysed by glutamate racemase: murI (BBN_3774).
  2-Oxoglutarate <=> L-Glutamate. 2 L-Glutamate + NADP+ <=> L-Glutamine + 2-Oxoglutarate + NADPH + H+ (R00114, EC 1.4.1.13). Catalysed by glutamate synthase (NADPH) large chain: BBN_261; glutamate synthase (NADPH) small chain: gltD.
  L-Glutamate <=> (S)-1-Pyrroline-5-carboxylate. (S)-1-Pyrroline-5-carboxylate + NAD+ + 2 H2O <=> L-Glutamate + NADH + H+ (R00707, EC 1.2.1.88). Catalysed by RHH-type transcriptional regulator, proline utilization regulon repressor / proline dehydrogenase / delta 1-pyrroline-5-carboxylate dehydrogenase: BBN_34.
  2-Oxoglutarate <=> L-Glutamate. L-Glutamate + NAD+ + H2O <=> 2-Oxoglutarate + Ammonia + NADH + H+ (R00243, EC 1.4.1.3). Catalysed by glutamate dehydrogenase (NAD(P)+): BBN_508.
  Glyoxylate <=> 2-Hydroxy-3-oxopropanoate. 2 Glyoxylate <=> 2-Hydroxy-3-oxopropanoate + CO2 (R00013, EC 4.1.1.47). Catalysed by tartronate-semialdehyde synthase: gcl (BBN_1447).
  2-Hydroxy-3-oxopropanoate <=> 2-Dehydro-3-deoxy-D-glucarate. 2-Hydroxy-3-oxopropanoate + Pyruvate <=> 2-Dehydro-3-deoxy-D-glucarate (R03277, EC 4.1.2.20). Catalysed by 2-dehydro-3-deoxyglucarate aldolase: garL (BBN_3374).
  Glyoxylate <=> Glycolate. Glycolate + NADP+ <=> Glyoxylate + NADPH + H+ (R00465, EC 1.1.1.79). Catalysed by glyoxylate/hydroxypyruvate/2-ketogluconate reductase: ghrB, BBN_975; glyoxylate/hydroxypyruvate reductase: BBN_3211.
  L-erythro-4-Hydroxyglutamate <=> L-1-Pyrroline-3-hydroxy-5-carboxylate. L-1-Pyrroline-3-hydroxy-5-carboxylate + NAD+ + 2 H2O <=> L-erythro-4-Hydroxyglutamate + NADH + H+ (R04444, EC 1.2.1.88). Catalysed by RHH-type transcriptional regulator, proline utilization regulon repressor / proline dehydrogenase / delta 1-pyrroline-5-carboxylate dehydrogenase: BBN_34.
  L-erythro-4-Hydroxyglutamate <=> L-1-Pyrroline-3-hydroxy-5-carboxylate. L-1-Pyrroline-3-hydroxy-5-carboxylate + NADP+ + 2 H2O <=> L-erythro-4-Hydroxyglutamate + NADPH + H+ (R04445, EC 1.2.1.88). Catalysed by RHH-type transcriptional regulator, proline utilization regulon repressor / proline dehydrogenase / delta 1-pyrroline-5-carboxylate dehydrogenase: BBN_34.
  L-erythro-4-Hydroxyglutamate <=> L-4-Hydroxyglutamate semialdehyde. L-erythro-4-Hydroxyglutamate + NADH + H+ <=> L-4-Hydroxyglutamate semialdehyde + NAD+ + H2O (R05051, EC 1.2.1.88). Catalysed by RHH-type transcriptional regulator, proline utilization regulon repressor / proline dehydrogenase / delta 1-pyrroline-5-carboxylate dehydrogenase: BBN_34.
  (4R)-4-Hydroxy-2-oxoglutarate <=> L-erythro-4-Hydroxyglutamate. D-Aspartate + (4R)-4-Hydroxy-2-oxoglutarate <=> Oxaloacetate + L-erythro-4-Hydroxyglutamate (R05053, EC 2.6.1.21). Catalysed by D-alanine transaminase: BBN_3123.
  Glyoxylate <=> Glycolate. Glycolate + Acceptor <=> Glyoxylate + Reduced acceptor (R00476, EC 1.1.99.14). Catalysed by glycolate dehydrogenase FAD-linked subunit: BBN_594; glycolate dehydrogenase FAD-binding subunit: BBN_593; glycolate dehydrogenase iron-sulfur subunit: BBN_592.
  Pyridoxine <=> Pyridoxine phosphate. ATP + Pyridoxine <=> ADP + Pyridoxine phosphate (R01909, EC 2.7.1.35). Catalysed by pyridoxine kinase: BBN_1036.
  Hydroxypyruvate <=> 2-Hydroxy-3-oxopropanoate (R01394, EC 5.3.1.22). Catalysed by hydroxypyruvate isomerase: hyi (BBN_1446).
  Glycine <=> L-2-Amino-3-oxobutanoic acid. Acetyl-CoA + Glycine <=> CoA + L-2-Amino-3-oxobutanoic acid (R00371, EC 2.3.1.29). Catalysed by glycine C-acetyltransferase: kbl (BBN_5860).
  Glycine <=> L-Threonine. L-Threonine <=> Glycine + Acetaldehyde (R00751, EC 4.1.2.48). Catalysed by threonine aldolase: ltaA (BBN_1560), ltaA (BBN_1699), ltaE (BBN_3622).
  L-Threonine <=> L-2-Amino-3-oxobutanoic acid. L-Threonine + NAD+ <=> L-2-Amino-3-oxobutanoic acid + NADH + H+ (R01465, EC 1.1.1.103). Catalysed by threonine 3-dehydrogenase: tdh (BBN_5861).
  Ammonia <=> Carbamoyl phosphate. ATP + Ammonia + HCO3- <=> ADP + Carbamoyl phosphate + H2O (R00150, EC 2.7.2.2). Catalysed by carbamate kinase: arcC (BBN_1730).
  Pyruvate <=> (S)-Lactate. (S)-Lactate + 2 Ferricytochrome c <=> Pyruvate + 2 Ferrocytochrome c + 2 H+ (R00196, EC 1.1.2.3). Catalysed by L-lactate dehydrogenase (cytochrome): BBN_5006, BBN_5611.
  Acetate <=> Acetyl adenylate. ATP + Acetate <=> Diphosphate + Acetyl adenylate (R00316, EC 6.2.1.1). Catalysed by acetyl-CoA synthetase: BBN_2111, acs, BBN_4017.
  Acetyl adenylate <=> Acetyl-CoA. Acetyl adenylate + CoA <=> AMP + Acetyl-CoA (R00236, EC 6.2.1.1). Catalysed by acetyl-CoA synthetase: BBN_2111, acs, BBN_4017.
  Acetaldehyde <=> Acetate. Acetaldehyde + NAD+ + H2O <=> Acetate + NADH + H+ (R00710, EC 1.2.1.3). Catalysed by aldehyde dehydrogenase (NAD+): BBN_1545, BBN_2551.
  Acetaldehyde <=> Acetate. Acetaldehyde + NADP+ + H2O <=> Acetate + NADPH + H+ (R00711, EC 1.2.1.-). Catalysed by aldehyde dehydrogenase: acoD (BBN_54).
  Phosphonoacetaldehyde <=> Phosphonoacetate. Phosphonoacetaldehyde + NAD+ + H2O <=> Phosphonoacetate + NADH + H+ (R04251, EC 1.2.1.-). Catalysed by phosphonoacetaldehyde dehydrogenase: phnY (BBN_3745), phnY (BBN_4006).
  Phosphonoacetate <=> Acetate. Phosphonoacetate + H2O <=> Acetate + Orthophosphate (R00318, EC 3.11.1.2). Catalysed by phosphonoacetate hydrolase: phnA (BBN_3744).
  Methylphosphonate <=> alpha-D-Ribose 1-methylphosphonate 5-triphosphate. ATP + Methylphosphonate <=> alpha-D-Ribose 1-methylphosphonate 5-triphosphate + Adenine (R10185, EC 2.7.8.37). Catalysed by alpha-D-ribose 1-methylphosphonate 5-triphosphate synthase subunit PhnL: phnL (BBN_585); alpha-D-ribose 1-methylphosphonate 5-triphosphate synthase subunit PhnI: BBN_582; alpha-D-ribose 1-methylphosphonate 5-triphosphate synthase subunit PhnH: phnH (BBN_581); alpha-D-ribose 1-methylphosphonate 5-triphosphate synthase subunit PhnG: phnG (BBN_580).
  alpha-D-Ribose 1-methylphosphonate 5-triphosphate <=> alpha-D-Ribose 1-methylphosphonate 5-phosphate. alpha-D-Ribose 1-methylphosphonate 5-triphosphate + H2O <=> alpha-D-Ribose 1-methylphosphonate 5-phosphate + Diphosphate (R10186, EC 3.6.1.63). Catalysed by alpha-D-ribose 1-methylphosphonate 5-triphosphate diphosphatase: phnM (BBN_586).
  alpha-D-Ribose 1-methylphosphonate 5-phosphate <=> alpha-D-Ribose 1,2-cyclic phosphate 5-phosphate. alpha-D-Ribose 1-methylphosphonate 5-phosphate + S-Adenosyl-L-methionine + Reduced acceptor <=> alpha-D-Ribose 1,2-cyclic phosphate 5-phosphate + Methane + L-Methionine + 5'-Deoxyadenosine + Acceptor (R10204, EC 4.7.1.1). Catalysed by alpha-D-ribose 1-methylphosphonate 5-phosphate C-P lyase: phnJ (BBN_583).
  D-Ribose 1,5-bisphosphate <=> 5-Phospho-alpha-D-ribose 1-diphosphate. D-Ribose 1,5-bisphosphate + ATP <=> 5-Phospho-alpha-D-ribose 1-diphosphate + ADP (R06836, EC 2.7.4.23). Catalysed by ribose 1,5-bisphosphokinase: phnN (BBN_577).
  Pyruvate <=> (R)-Lactate. (R)-Lactate + 2 Ferricytochrome c <=> Pyruvate + 2 Ferrocytochrome c + 2 H+ (R00197, EC 1.1.2.4). Catalysed by D-lactate dehydrogenase (cytochrome): BBN_4758, BBN_595.
  Acetyl phosphate <=> Acetate. Acetyl phosphate + H2O <=> Acetate + Orthophosphate (R00317, EC 3.6.1.7). Catalysed by acylphosphatase: acyP (BBN_5651).
  Pyruvate <=> Acetyl-CoA. Pyruvate + CoA + NAD+ <=> Acetyl-CoA + CO2 + NADH + H+ (R00209, EC 1.2.1.104). Catalysed by pyruvate dehydrogenase E1 component: aceE (BBN_1139), aceE (BBN_5166); dihydrolipoyl dehydrogenase: lpdA; pyruvate dehydrogenase E2 component (dihydrolipoyllysine-residue acetyltransferase): aceF (BBN_1140).
  Pyruvate <=> (R)-Lactate. (R)-Lactate + NAD+ <=> Pyruvate + NADH + H+ (R00704, EC 1.1.1.28). Catalysed by D-lactate dehydrogenase: BBN_705.
  Pyruvate <=> L-Cysteine. L-Cysteine + H2O <=> Hydrogen sulfide + Pyruvate + Ammonia (R00782, EC 4.4.1.13). Catalysed by cysteine-S-conjugate beta-lyase: metC.
  L-Cystine <=> Thiocysteine. L-Cystine + H2O <=> Pyruvate + Ammonia + Thiocysteine (R02408, EC 4.4.1.13). Catalysed by cysteine-S-conjugate beta-lyase: metC.
  Pyruvate <=> D-Alanine. D-Alanine + 2-Oxoglutarate <=> Pyruvate + D-Glutamate (R01148, EC 2.6.1.21). Catalysed by D-alanine transaminase: BBN_3123.
  D-Alanine <=> D-Alanyl-D-alanine. ATP + 2 D-Alanine <=> ADP + Orthophosphate + D-Alanyl-D-alanine (R01150, EC 6.3.2.4). Catalysed by D-alanine-D-alanine ligase: BBN_406.
  Pyruvate <=> D-Alanine. D-Amino acid + Pyruvate <=> 2-Oxo acid + D-Alanine (R01344, EC 2.6.1.21). Catalysed by D-alanine transaminase: BBN_3123.
  Pyruvate <=> Mercaptopyruvate. Mercaptopyruvate + Thioredoxin <=> Hydrogen sulfide + Pyruvate + Thioredoxin disulfide (R03105, EC 2.8.1.2). Catalysed by thiosulfate/3-mercaptopyruvate sulfurtransferase: BBN_5225.
  D-Cysteine <=> Pyruvate. D-Cysteine + H2O <=> Hydrogen sulfide + Ammonia + Pyruvate (R01874, EC 4.4.1.15). Catalysed by D-cysteine desulfhydrase: BBN_4619, dcyD (BBN_824).
  Pyruvate <=> Acetate. Pyruvate + Ubiquinone + H2O <=> Acetate + Ubiquinol + CO2 (R03145, EC 1.2.5.1). Catalysed by pyruvate dehydrogenase (quinone): BBN_2827, poxB (BBN_5089).
  L-Cysteine + [Enzyme]-cysteine <=> [Enzyme]-S-sulfanylcysteine. [Enzyme]-cysteine + L-Cysteine <=> [Enzyme]-S-sulfanylcysteine + L-Alanine (R07460, EC 2.8.1.7). Catalysed by cysteine desulfurase: iscS (BBN_1151), BBN_5607.
  Methylglyoxal <=> Hydroxyacetone. Methylglyoxal + NADPH + H+ <=> Hydroxyacetone + NADP+ (R02528, EC 1.1.1.-). Catalysed by NADP-dependent alcohol dehydrogenase: yqhD (BBN_4691).
  Phosphoenolpyruvate <=> Pyruvate. Nucleoside triphosphate + Pyruvate <=> NDP + Phosphoenolpyruvate (R02320, EC 2.7.1.40). Catalysed by pyruvate kinase: pyk.
  Oxaloacetate <=> L-Aspartate. L-Aspartate + H2O + Oxygen <=> Oxaloacetate + Ammonia + Hydrogen peroxide (R00357, EC 1.4.3.16). Catalysed by L-aspartate oxidase: nadB.
  2-Oxoglutarate <=> Succinyl-CoA. 2-Oxoglutarate + CoA + NAD+ <=> Succinyl-CoA + CO2 + NADH + H+ (R08549, EC 1.2.1.105). Catalysed by 2-oxoglutarate dehydrogenase E1 component: sucA; dihydrolipoyl dehydrogenase: lpdA; 2-oxoglutarate dehydrogenase E2 component (dihydrolipoamide succinyltransferase): sucB.
  D-Glutamate <=> D-Glutamine. D-Glutamine + H2O <=> D-Glutamate + Ammonia (R01579, EC 3.5.1.2). Catalysed by glutaminase: glsA.
  (3S)-Citramalyl-CoA <=> Itaconyl-CoA. (3S)-Citramalyl-CoA <=> Itaconyl-CoA + H2O (R02491, EC 4.2.1.56). Catalysed by itaconyl-CoA hydratase: BBN_5091.
  trans,trans-Farnesyl diphosphate <=> Squalene. 2 trans,trans-Farnesyl diphosphate + NADPH + H+ <=> Squalene + 2 Diphosphate + NADP+ (R06223, EC 2.5.1.21). Catalysed by farnesyl-diphosphate farnesyltransferase: BBN_3615.
  Long-chain acyl-[acyl-carrier protein] <=> 5'-Methylthioadenosine. Acyl-[acyl-carrier protein] + S-Adenosyl-L-methionine <=> Acyl-carrier protein + 5'-Methylthioadenosine + N-Acyl-L-homoserine lactone (R08940, EC 2.3.1.184). Catalysed by acyl homoserine lactone synthase: BBN_4344, BBN_4608; acyl homoserine lactone synthase: BBN_5016.
  Succinate semialdehyde <=> 2,4-Dihydroxyhept-2-enedioate. Succinate semialdehyde + Pyruvate <=> 2,4-Dihydroxyhept-2-enedioate (R01647, EC 4.1.2.52). Catalysed by 4-hydroxy-2-oxoheptanedioate aldolase: hpaI (BBN_4100).
  4-Hydroxybutanoic acid <=> Succinate semialdehyde. 4-Hydroxybutanoic acid + NAD+ <=> Succinate semialdehyde + NADH + H+ (R01644, EC 1.1.1.61). Catalysed by 4-hydroxybutyrate dehydrogenase: BBN_1999.
  2-Methylpropanoyl-CoA <=> 2-Methylprop-2-enoyl-CoA. 2-Methylpropanoyl-CoA + Acceptor <=> 2-Methylprop-2-enoyl-CoA + Reduced acceptor (R02661, EC 1.3.8.7). Catalysed by acyl-CoA dehydrogenase: BBN_2348, BBN_2936, BBN_3047, BBN_5320, BBN_5504.
  2-Methylprop-2-enoyl-CoA <=> (S)-3-Hydroxyisobutyryl-CoA. 2-Methylprop-2-enoyl-CoA + H2O <=> (S)-3-Hydroxyisobutyryl-CoA (R04224, EC 4.2.1.17). Catalysed by enoyl-CoA hydratase: BBN_382; 3-hydroxyacyl-CoA dehydrogenase / enoyl-CoA hydratase / 3-hydroxybutyryl-CoA epimerase: BBN_3462.
  (S)-3-Hydroxyisobutyrate <=> (S)-Methylmalonate semialdehyde. (S)-3-Hydroxyisobutyrate + NAD+ <=> (S)-Methylmalonate semialdehyde + NADH + H+ (R05066, EC 1.1.1.31). Catalysed by 3-hydroxyisobutyrate dehydrogenase: mmsB (BBN_4019), BBN_5759.
  (S)-Methylmalonate semialdehyde <=> Propanoyl-CoA. (S)-Methylmalonate semialdehyde + CoA + NAD+ <=> Propanoyl-CoA + CO2 + NADH + H+ (R00935, EC 1.2.1.27). Catalysed by malonate-semialdehyde dehydrogenase (acetylating) / methylmalonate-semialdehyde dehydrogenase: mmsA.
  (S)-Methylmalonate semialdehyde <=> Methylmalonate. (S)-Methylmalonate semialdehyde + NAD+ + H2O <=> Methylmalonate + NADH + H+ (R03869, EC 1.2.1.3). Catalysed by aldehyde dehydrogenase (NAD+): BBN_1545, BBN_2551.
  (S)-Methylmalonate semialdehyde <=> L-3-Aminoisobutanoate. L-Alanine + (S)-Methylmalonate semialdehyde <=> Pyruvate + L-3-Aminoisobutanoate (R04187, EC 2.6.1.18). Catalysed by beta-alanine--pyruvate transaminase: BBN_4145, BBN_791.
  2-Methylpropanoyl-CoA <=> [Dihydrolipoyllysine-residue (2-methylpropanoyl)transferase] S-(2-methylpropanoyl)dihydrolipoyllysine. 2-Methylpropanoyl-CoA + Enzyme N6-(dihydrolipoyl)lysine <=> CoA + [Dihydrolipoyllysine-residue (2-methylpropanoyl)transferase] S-(2-methylpropanoyl)dihydrolipoyllysine (R02662, EC 2.3.1.168). Catalysed by 2-oxoisovalerate dehydrogenase E2 component (dihydrolipoyl transacylase): bkdB.
  D-Phenylalanine <=> Phenylpyruvate. D-Phenylalanine + H2O + Quinone <=> Phenylpyruvate + Ammonia + Hydroquinone (R01374, EC 1.4.5.1). Catalysed by D-amino-acid dehydrogenase: BBN_6068, BBN_934.
  Phenylpyruvate <=> 2-Hydroxyphenylacetate. Phenylpyruvate + Oxygen <=> 2-Hydroxyphenylacetate + CO2 (R01372, EC 1.13.11.27). Catalysed by 4-hydroxyphenylpyruvate dioxygenase: hppD.
  D-Phenylalanine <=> Phenylpyruvate. D-Phenylalanine + 2-Oxoglutarate <=> Phenylpyruvate + D-Glutamate (R01582, EC 2.6.1.21). Catalysed by D-alanine transaminase: BBN_3123.
  2-Phenylacetamide <=> Phenylacetic acid. 2-Phenylacetamide + H2O <=> Phenylacetic acid + Ammonia (R02540, EC 3.5.1.4). Catalysed by amidase: BBN_133, BBN_2402, BBN_4370, BBN_5110, BBN_5808.
  Phenylacetic acid <=> Phenylacetaldehyde. Phenylacetaldehyde + NAD+ + H2O <=> Phenylacetic acid + NADH + H+ (R02536, EC 1.2.1.39). Catalysed by phenylacetaldehyde dehydrogenase: BBN_3474, feaB (BBN_4327).
  3-Fumarylpyruvate <=> Fumarate + Pyruvate. 3-Fumarylpyruvate + H2O <=> Fumarate + Pyruvate (R01085, EC 3.7.1.20). Catalysed by fumarylpyruvate hydrolase: BBN_4484.
  L-Phenylalanine <=> N-Acetyl-L-phenylalanine. Acetyl-CoA + L-Phenylalanine <=> CoA + N-Acetyl-L-phenylalanine (R00693, EC 2.3.1.53). Catalysed by L-phenylalanine/L-methionine N-acetyltransferase: BBN_5810, BBN_5811.
  L-Phenylalanine <=> 2-Phenylacetamide. L-Phenylalanine + Oxygen <=> 2-Phenylacetamide + CO2 (R00698, EC 1.11.1.21). Catalysed by catalase-peroxidase: katG (BBN_572).
  L-Phenylalanine <=> L-Tyrosine. Tetrahydrobiopterin + L-Phenylalanine + Oxygen <=> Dihydrobiopterin + L-Tyrosine + H2O (R01795, EC 1.14.16.1). Catalysed by phenylalanine-4-hydroxylase: phhA (BBN_3534).
  L-Tyrosine + 3,4-Dihydroxy-L-phenylalanine <=> Dopaquinone. 3,4-Dihydroxy-L-phenylalanine + L-Tyrosine + Oxygen <=> Dopaquinone + 3,4-Dihydroxy-L-phenylalanine + H2O (R02078, EC 1.14.18.1). Catalysed by tyrosinase: melO.
  4-Hydroxyphenylacetaldehyde <=> 4-Hydroxyphenylacetate. 4-Hydroxyphenylacetaldehyde + NAD+ + H2O <=> 4-Hydroxyphenylacetate + NADH + H+ (R02695, EC 1.2.1.39). Catalysed by phenylacetaldehyde dehydrogenase: BBN_3474, feaB.
  Mandelonitrile <=> Prunasin. Prunasin + H2O <=> Mandelonitrile + D-Glucose (R02558, EC 3.2.1.21). Catalysed by beta-glucosidase: BBN_5108.
  Prunasin <=> Amygdalin. Prunasin + D-Glucose <=> Amygdalin + H2O (R02985, EC 3.2.1.21). Catalysed by beta-glucosidase: BBN_5108.
  Quercetin <=> Isoquercitrin. Isoquercitrin + H2O <=> Quercetin + beta-D-Glucose (R13065, EC 3.2.1.21). Catalysed by beta-glucosidase: BBN_5108.
  Feruloyl-CoA <=> 4-Hydroxy-3-methoxyphenyl-beta-hydroxypropanoyl-CoA. Feruloyl-CoA + H2O <=> 4-Hydroxy-3-methoxyphenyl-beta-hydroxypropanoyl-CoA (R05772, EC 4.1.2.61). Catalysed by feruloyl-CoA hydratase/lyase: BBN_4233.
  4-Hydroxy-3-methoxyphenyl-beta-hydroxypropanoyl-CoA <=> 4-Hydroxy-3-methoxy-benzaldehyde. 4-Hydroxy-3-methoxyphenyl-beta-hydroxypropanoyl-CoA <=> 4-Hydroxy-3-methoxy-benzaldehyde + Acetyl-CoA (R05773, EC 4.1.2.61). Catalysed by feruloyl-CoA hydratase/lyase: BBN_4233.
  4-Hydroxy-3-methoxy-benzaldehyde <=> Vanillate. 4-Hydroxy-3-methoxy-benzaldehyde + NAD+ + H2O <=> Vanillate + NADH + H+ (R05699, EC 1.2.1.67). Catalysed by vanillin dehydrogenase: BBN_4234.
  Ferulate <=> Feruloyl-CoA. Ferulate + CoA + ATP <=> Feruloyl-CoA + Products of ATP breakdown (R05744, EC 6.2.1.34). Catalysed by trans-feruloyl-CoA synthase: BBN_36, BBN_4235.
  4-Coumaryl alcohol <=> p-Hydroxyphenyl lignin (R04007, EC 1.11.1.21). Catalysed by catalase-peroxidase: katG.
  Coniferyl alcohol <=> Guaiacyl lignin (R02596, EC 1.11.1.21). Catalysed by catalase-peroxidase: katG.
  Sinapyl alcohol <=> Syringyl lignin (R03919, EC 1.11.1.21). Catalysed by catalase-peroxidase: katG.
  Itaconate <=> Itaconyl-CoA. ATP + Itaconate + CoA <=> ADP + Orthophosphate + Itaconyl-CoA (R02404, EC 6.2.1.5). Catalysed by succinyl-CoA synthetase alpha subunit: sucD; succinyl-CoA synthetase beta subunit: sucC.
  Itaconate <=> Itaconyl-CoA. Succinyl-CoA + Itaconate <=> Succinate + Itaconyl-CoA (R02407, EC 2.8.3.-). Catalysed by itaconate CoA-transferase: abfT-1 (BBN_5090).
  Glycerone phosphate <=> Methylglyoxal. Glycerone phosphate <=> Methylglyoxal + Orthophosphate (R01016, EC 4.2.3.3). Catalysed by methylglyoxal synthase: mgsA (BBN_2418).
  2-Deoxy-5-keto-D-gluconic acid 6-phosphate <=> 2-Deoxy-5-keto-D-gluconic acid. 2-Deoxy-5-keto-D-gluconic acid + ATP <=> 2-Deoxy-5-keto-D-gluconic acid 6-phosphate + ADP (R05661, EC 2.7.1.92). Catalysed by 5-dehydro-2-deoxygluconokinase: BBN_1991.
  D-Ribulose 5-phosphate <=> D-Ribulose. ATP + D-Ribulose <=> ADP + D-Ribulose 5-phosphate (R01526, EC 2.7.1.16). Catalysed by ribulokinase: BBN_1776.
  GTP <=> Guanosine 3'-diphosphate 5'-triphosphate. ATP + GTP <=> AMP + Guanosine 3'-diphosphate 5'-triphosphate (R00429, EC 2.7.6.5). Catalysed by GTP pyrophosphokinase: BBN_1940; GTP diphosphokinase / guanosine-3',5'-bis(diphosphate) 3'-diphosphatase: BBN_866.
  Guanosine 3'-diphosphate 5'-triphosphate <=> Guanosine 3',5'-bis(diphosphate). Guanosine 3'-diphosphate 5'-triphosphate + H2O <=> Guanosine 3',5'-bis(diphosphate) + Orthophosphate (R03409, EC 3.6.1.11, 3.6.1.40). Catalysed by exopolyphosphatase / guanosine-5'-triphosphate,3'-diphosphate pyrophosphatase: BBN_2201.
  Guanosine 3',5'-bis(diphosphate) <=> GDP. Guanosine 3',5'-bis(diphosphate) + H2O <=> GDP + Diphosphate (R00336, EC 3.1.7.2). Catalysed by GTP diphosphokinase / guanosine-3',5'-bis(diphosphate) 3'-diphosphatase: BBN_866.
  GDP <=> GTP. GTP + Pyruvate <=> GDP + Phosphoenolpyruvate (R00430, EC 2.7.1.40). Catalysed by pyruvate kinase: pyk.
  GTP <=> 3',5'-Cyclic GMP. GTP <=> 3',5'-Cyclic GMP + Diphosphate (R00434, EC 4.6.1.1). Catalysed by adenylate cyclase: BBN_2846.
  Guanine <=> GMP. GMP + Diphosphate <=> Guanine + 5-Phospho-alpha-D-ribose 1-diphosphate (R01229, EC 2.4.2.8). Catalysed by hypoxanthine phosphoribosyltransferase: BBN_435.
  Xanthine <=> Xanthosine 5'-phosphate. Xanthosine 5'-phosphate + Diphosphate <=> Xanthine + 5-Phospho-alpha-D-ribose 1-diphosphate (R02142, EC 2.4.2.8). Catalysed by hypoxanthine phosphoribosyltransferase: BBN_435.
  Xanthosine 5'-phosphate <=> Xanthosine. Xanthosine 5'-phosphate + H2O <=> Xanthosine + Orthophosphate (R02719, EC 3.1.3.5). Catalysed by 5'/3'-nucleotidase: surE.
  dGTP <=> dGMP. dGTP + H2O <=> dGMP + Diphosphate (R01855, EC 3.6.1.-). Catalysed by XTP/dITP diphosphohydrolase: rdgB (BBN_861).
  dGTP <=> Deoxyguanosine. dGTP + H2O <=> Deoxyguanosine + Triphosphate (R01856, EC 3.1.5.1). Catalysed by dGTPase: dgt (BBN_253).
  Deoxyguanosine <=> dGMP. dGMP + H2O <=> Deoxyguanosine + Orthophosphate (R01968, EC 3.1.3.5). Catalysed by 5'/3'-nucleotidase: surE.
  GTP <=> dGTP. GTP + Formate <=> dGTP + CO2 + H2O (R11633, EC 1.1.98.6). Catalysed by ribonucleoside-triphosphate reductase (formate): nrdD (BBN_1083).
  Dihydrofolate <=> Folate. Dihydrofolate + NAD+ <=> Folate + NADH + H+ (R02235, EC 1.5.1.3). Catalysed by dihydrofolate reductase: BBN_953.
  Folate <=> Tetrahydrofolate. Tetrahydrofolate + 2 NAD+ <=> Folate + 2 NADH + 2 H+ (R00937, EC 1.5.1.3). Catalysed by dihydrofolate reductase: BBN_953.
  Tetrahydrofolate <=> 10-Formyltetrahydrofolate. 10-Formyltetrahydrofolate + H2O <=> Formate + Tetrahydrofolate (R00944, EC 3.5.1.10). Catalysed by formyltetrahydrofolate deformylase: purU (BBN_2984), purU (BBN_3958).
  Folinic acid <=> 5,10-Methenyltetrahydrofolate. ATP + Folinic acid + H+ <=> ADP + Orthophosphate + 5,10-Methenyltetrahydrofolate (R02301, EC 6.3.3.2). Catalysed by 5-formyltetrahydrofolate cyclo-ligase: BBN_3290.

The pathway described above: Metabolic pathways - Burkholderia pseudomallei MSHR146
KEGG pathway bpsu01100
